Metabolic pathways - Mogibacterium neglectum (part 2 of 2)
KEGG pathway mnl01100
Organism: Mogibacterium neglectum (Prokaryotes > Bacteria > Clostridia > Mogibacterium)
Derived from the reference map by orthology, which does not show that the pathway is active here.
Only part of this genome's gene assignments is listed here.

Further reactions:
- 3-(Imidazol-4-yl)-2-oxopropyl phosphate <=> L-Histidinol phosphate. L-Histidinol phosphate + 2-Oxoglutarate <=> 3-(Imidazol-4-yl)-2-oxopropyl phosphate + L-Glutamate (R03243, EC 2.6.1.9). Catalysed by histidinol-phosphate aminotransferase: hisC (QU661_07050).
- 2-Phosphoglycolate <=> Glycolate. 2-Phosphoglycolate + H2O <=> Glycolate + Orthophosphate (R01334, EC 3.1.3.18). Catalysed by phosphoglycolate phosphatase: QU661_02500.
- alpha-D-Ribose 1-phosphate <=> D-Ribose 1,5-bisphosphate. alpha-D-Ribose 1-phosphate + ATP <=> D-Ribose 1,5-bisphosphate + ADP (R13089, EC 2.7.1.239). Catalysed by alpha-D-ribose-1-phosphate 5-kinase (ATP): QU661_05335.
- 2,5-Diamino-6-(5-phospho-D-ribosylamino)pyrimidin-4(3H)-one <=> 5-Amino-6-(5'-phosphoribosylamino)uracil. 2,5-Diamino-6-(5-phospho-D-ribosylamino)pyrimidin-4(3H)-one + H2O <=> 5-Amino-6-(5'-phosphoribosylamino)uracil + Ammonia (R03459, EC 3.5.4.26). Catalysed by diaminohydroxyphosphoribosylaminopyrimidine deaminase / 5-amino-6-(5-phosphoribosylamino)uracil reductase: ribD (QU661_06510).
- 5-Amino-6-(5'-phosphoribosylamino)uracil <=> 5-Amino-6-(5'-phospho-D-ribitylamino)uracil. 5-Amino-6-(5'-phospho-D-ribitylamino)uracil + NADP+ <=> 5-Amino-6-(5'-phosphoribosylamino)uracil + NADPH + H+ (R03458, EC 1.1.1.193). Catalysed by diaminohydroxyphosphoribosylaminopyrimidine deaminase / 5-amino-6-(5-phosphoribosylamino)uracil reductase: ribD.
- 5-Amino-6-(1-D-ribitylamino)uracil + L-3,4-Dihydroxybutan-2-one 4-phosphate <=> 6,7-Dimethyl-8-(D-ribityl)lumazine. 5-Amino-6-(1-D-ribitylamino)uracil + L-3,4-Dihydroxybutan-2-one 4-phosphate <=> 6,7-Dimethyl-8-(D-ribityl)lumazine + 2 H2O + Orthophosphate (R04457, EC 2.5.1.78). Catalysed by 6,7-dimethyl-8-ribityllumazine synthase: ribE (QU661_06495).
- Riboflavin <=> FMN. ATP + Riboflavin <=> ADP + FMN (R00549, EC 2.7.1.26). Catalysed by riboflavin kinase / FMN adenylyltransferase: QU661_04820.
- FMN <=> FAD. ATP + FMN <=> Diphosphate + FAD (R00161, EC 2.7.7.2). Catalysed by riboflavin kinase / FMN adenylyltransferase: QU661_04820.
- Sulfur-carrier protein <=> Adenylyl-[sulfur-carrier protein]. Sulfur-carrier protein + ATP <=> Adenylyl-[sulfur-carrier protein] + Diphosphate (R07459, EC 2.7.7.73). Catalysed by sulfur carrier protein ThiS adenylyltransferase: thiF (QU661_05000).
- Adenylyl-[sulfur-carrier protein] <=> Thiocarboxy-[sulfur-carrier protein]. [Enzyme]-S-sulfanylcysteine + Adenylyl-[sulfur-carrier protein] + Reduced acceptor <=> AMP + Thiocarboxy-[sulfur-carrier protein] + [Enzyme]-cysteine + Acceptor (R07461, EC 2.8.1.4). Catalysed by tRNA uracil 4-sulfurtransferase: thiI (QU661_04905).
- L-Tyrosine <=> Iminoglycine. L-Tyrosine + S-Adenosyl-L-methionine + Reduced acceptor <=> Iminoglycine + 4-Cresol + 5'-Deoxyadenosine + L-Methionine + Acceptor (R10246, EC 4.1.99.19). Catalysed by 2-iminoacetate synthase: thiH (QU661_04990).
- Aminoimidazole ribotide <=> 4-Amino-2-methyl-5-(phosphooxymethyl)pyrimidine. Aminoimidazole ribotide + S-Adenosyl-L-methionine <=> 4-Amino-2-methyl-5-(phosphooxymethyl)pyrimidine + 5'-Deoxyadenosine + L-Methionine + Formate + CO (R03472, EC 4.1.99.17). Catalysed by phosphomethylpyrimidine synthase: thiC (QU661_01740).
- (2S,4S)-4-Hydroxy-2,3,4,5-tetrahydrodipicolinate <=> 2,3,4,5-Tetrahydrodipicolinate. 2,3,4,5-Tetrahydrodipicolinate + NAD+ + H2O <=> (2S,4S)-4-Hydroxy-2,3,4,5-tetrahydrodipicolinate + NADH + H+ (R04198, EC 1.17.1.8). Catalysed by 4-hydroxy-tetrahydrodipicolinate reductase: dapB (QU661_02770).
- (2S,4S)-4-Hydroxy-2,3,4,5-tetrahydrodipicolinate <=> 2,3,4,5-Tetrahydrodipicolinate. 2,3,4,5-Tetrahydrodipicolinate + NADP+ + H2O <=> (2S,4S)-4-Hydroxy-2,3,4,5-tetrahydrodipicolinate + NADPH + H+ (R04199, EC 1.17.1.8). Catalysed by 4-hydroxy-tetrahydrodipicolinate reductase: dapB.
- N-Succinyl-LL-2,6-diaminoheptanedioate <=> LL-2,6-Diaminoheptanedioate. N-Succinyl-LL-2,6-diaminoheptanedioate + H2O <=> Succinate + LL-2,6-Diaminoheptanedioate (R02734, EC 3.5.1.18). Catalysed by succinyl-diaminopimelate desuccinylase: pepV (QU661_02395).
- L-Homoserine <=> O-Succinyl-L-homoserine. Succinyl-CoA + L-Homoserine <=> CoA + O-Succinyl-L-homoserine (R01777, EC 2.3.1.46). Catalysed by homoserine O-succinyltransferase/O-acetyltransferase: metA (QU661_02530).
- L-Homoserine <=> O-Phospho-L-homoserine. ATP + L-Homoserine <=> ADP + O-Phospho-L-homoserine (R01771, EC 2.7.1.39). Catalysed by phosphoserine / homoserine phosphotransferase: thrH.
- 3,4-Dihydroxy-L-phenylalanine <=> 4,5-seco-Dopa. 3,4-Dihydroxy-L-phenylalanine + Oxygen <=> 4,5-seco-Dopa (R08836, EC 1.13.11.-). Catalysed by 4,5-DOPA dioxygenase extradiol: ygiD (QU661_05810).
- Nicotinate D-ribonucleotide <=> Deamino-NAD+. ATP + Nicotinate D-ribonucleotide <=> Diphosphate + Deamino-NAD+ (R03005, EC 2.7.7.18). Catalysed by nicotinate-nucleotide adenylyltransferase: nadD (QU661_04300).
- Deamino-NAD+ <=> NAD+. ATP + Deamino-NAD+ + Ammonia <=> AMP + Diphosphate + NAD+ (R00189, EC 6.3.1.5). Catalysed by NAD+ synthase: nadE (QU661_03725), nadE (QU661_07025).
- Oxaloacetate <=> L-Aspartate. L-Aspartate + 2-Oxoglutarate <=> Oxaloacetate + L-Glutamate (R00355, EC 2.6.1.1). Catalysed by aspartate aminotransferase: QU661_01185.
- Nitrogen <=> Ammonia. 16 ATP + Nitrogen + 8 Reduced ferredoxin + 8 H+ + 16 H2O <=> 16 Orthophosphate + 16 ADP + 8 Oxidized ferredoxin + 2 Ammonia + Hydrogen (R05185, EC 1.18.6.1). Catalysed by nitrogenase iron protein NifH: QU661_06005, QU661_06010.
- 3-Dehydroquinate <=> 3-Dehydroshikimate. 3-Dehydroquinate <=> 3-Dehydroshikimate + H2O (R03084, EC 4.2.1.10). Catalysed by 3-dehydroquinate dehydratase I: aroD (QU661_07890).
- Shikimate 3-phosphate <=> 5-O-(1-Carboxyvinyl)-3-phosphoshikimate. Phosphoenolpyruvate + Shikimate 3-phosphate <=> Orthophosphate + 5-O-(1-Carboxyvinyl)-3-phosphoshikimate (R03460, EC 2.5.1.19). Catalysed by 3-phosphoshikimate 1-carboxyvinyltransferase: aroB (QU661_06070).
- 2-Oxo-3-hydroxy-4-phosphobutanoate <=> O-Phospho-4-hydroxy-L-threonine. O-Phospho-4-hydroxy-L-threonine + 2-Oxoglutarate <=> 2-Oxo-3-hydroxy-4-phosphobutanoate + L-Glutamate (R05085, EC 2.6.1.52). Catalysed by phosphoserine aminotransferase: serC.
- Thiamin monophosphate <=> Thiamine. Thiamin monophosphate + H2O <=> Thiamine + Orthophosphate (R02135, EC 3.1.3.100). Catalysed by ribosome biogenesis GTPase / thiamine phosphate phosphatase: rsgA (QU661_04460).
- Thiamine <=> Thiamin diphosphate. ATP + Thiamine <=> AMP + Thiamin diphosphate (R00619, EC 2.7.6.2). Catalysed by thiamine pyrophosphokinase: QU661_03185.
- L-Glutamine <=> Carbamoyl phosphate. 2 ATP + L-Glutamine + HCO3- + H2O <=> 2 ADP + Orthophosphate + L-Glutamate + Carbamoyl phosphate (R00575, EC 6.3.5.5). Catalysed by carbamoyl-phosphate synthase large subunit: carB (QU661_05945).
- Carbamoyl phosphate <=> N-Carbamoyl-L-aspartate. Carbamoyl phosphate + L-Aspartate <=> Orthophosphate + N-Carbamoyl-L-aspartate (R01397, EC 2.1.3.2). Catalysed by aspartate carbamoyltransferase catalytic subunit: pyrB (QU661_05370); aspartate carbamoyltransferase regulatory subunit: QU661_05365.
- N-Carbamoyl-L-aspartate <=> (S)-Dihydroorotate. (S)-Dihydroorotate + H2O <=> N-Carbamoyl-L-aspartate (R01993, EC 3.5.2.3). Catalysed by dihydroorotase: QU661_05395.
- Orotate + 5-Phospho-alpha-D-ribose 1-diphosphate <=> Orotidine 5'-phosphate. Orotidine 5'-phosphate + Diphosphate <=> Orotate + 5-Phospho-alpha-D-ribose 1-diphosphate (R01870, EC 2.4.2.10). Catalysed by orotate phosphoribosyltransferase: pyrE (QU661_05375).
- Orotidine 5'-phosphate <=> UMP. Orotidine 5'-phosphate <=> UMP + CO2 (R00965, EC 4.1.1.23). Catalysed by orotidine-5'-phosphate decarboxylase: pyrF (QU661_05380).
- Dethiobiotin <=> Biotin. Dethiobiotin + Sulfur donor + 2 S-Adenosyl-L-methionine + 2 e- + 2 H+ <=> Biotin + 2 L-Methionine + 2 5'-Deoxyadenosine (R01078, EC 2.8.1.6). Catalysed by biotin synthase: hydE (QU661_05680).
- (S)-Allantoin <=> Allantoate. (S)-Allantoin + H2O <=> Allantoate (R02425, EC 3.5.2.5). Catalysed by allantoinase: allB (QU661_05285), allB (QU661_05295).
- L-Tyrosine <=> 3-(4-Hydroxyphenyl)pyruvate. L-Tyrosine + 2-Oxoglutarate <=> 3-(4-Hydroxyphenyl)pyruvate + L-Glutamate (R00734, EC 2.6.1.1, 2.6.1.9). Catalysed by histidinol-phosphate aminotransferase: hisC; aspartate aminotransferase: QU661_01185.
- O-Phospho-L-homoserine <=> L-Threonine. O-Phospho-L-homoserine + H2O <=> L-Threonine + Orthophosphate (R01466, EC 4.2.3.1). Catalysed by threonine synthase: thrC (QU661_01900).
- UDP-2-acetamido-2-deoxy-alpha-D-ribo-hex-3-uluronate <=> UDP-2-acetamido-3-amino-2,3-dideoxy-alpha-D-glucuronate. UDP-2-acetamido-2-deoxy-alpha-D-ribo-hex-3-uluronate + L-Glutamate <=> UDP-2-acetamido-3-amino-2,3-dideoxy-alpha-D-glucuronate + 2-Oxoglutarate (R10141, EC 2.6.1.98). Catalysed by UDP-2-acetamido-2-deoxy-ribo-hexuluronate aminotransferase: QU661_00485.
- UDP-2,3-diacetamido-2,3-dideoxy-alpha-D-glucuronate <=> UDP-2,3-diacetamido-2,3-dideoxy-alpha-D-mannuronate (R09600, EC 5.1.3.23). Catalysed by UDP-GlcNAc3NAcA epimerase: wecB (QU661_00465).
- S-Adenosyl-L-methionine <=> S-Adenosyl-L-homocysteine. S-Adenosyl-L-methionine + DNA cytosine <=> S-Adenosyl-L-homocysteine + 5-Methylcytosine in DNA (R04858, EC 2.1.1.37). Catalysed by DNA (cytosine-5)-methyltransferase 1: dcm (QU661_00305).
- (S)-1-Pyrroline-5-carboxylate <=> L-Proline. L-Proline + NADP+ <=> (S)-1-Pyrroline-5-carboxylate + NADPH + H+ (R01251, EC 1.5.1.2). Catalysed by pyrroline-5-carboxylate reductase: proC (QU661_05185).
- (S)-1-Pyrroline-5-carboxylate <=> L-Proline. L-Proline + NAD+ <=> (S)-1-Pyrroline-5-carboxylate + NADH + H+ (R01248, EC 1.5.1.2). Catalysed by pyrroline-5-carboxylate reductase: proC.
- Phenylpyruvate <=> L-Phenylalanine. L-Phenylalanine + 2-Oxoglutarate <=> Phenylpyruvate + L-Glutamate (R00694, EC 2.6.1.1, 2.6.1.9). Catalysed by histidinol-phosphate aminotransferase: hisC; aspartate aminotransferase: QU661_01185.
- UDP-N-acetyl-alpha-D-glucosamine <=> UDP-N-acetyl-D-mannosamine (R00420, EC 5.1.3.14). Catalysed by UDP-N-acetylglucosamine 2-epimerase (non-hydrolysing): wecB (QU661_00525).
- Hexadecanoic acid <=> Palmitoyl-CoA. ATP + Hexadecanoic acid + CoA <=> AMP + Palmitoyl-CoA + Diphosphate (R01280, EC 6.2.1.3). Catalysed by long-chain-fatty-acid---CoA ligase: QU661_06255.
- 2-Oxoadipate <=> Glutaryl-CoA. 2-Oxoadipate + CoA + NAD+ <=> Glutaryl-CoA + CO2 + NADH + H+ (R01933, EC 1.2.1.-). Catalysed by dihydrolipoyl dehydrogenase: lpdA.
- Malonyl-[acyl-carrier protein] + Hexadecanoyl-[acp] <=> 3-Oxostearoyl-[acp]. Hexadecanoyl-[acp] + Malonyl-[acyl-carrier protein] <=> 3-Oxostearoyl-[acp] + Acyl-carrier protein + CO2 (R07762, EC 2.3.1.179). Catalysed by 3-oxoacyl-[acyl-carrier-protein] synthase II: fabF.
- 3-Oxostearoyl-[acp] <=> (3R)-3-Hydroxyoctadecanoyl-[acyl-carrier protein]. 3-Oxostearoyl-[acp] + NADPH + H+ <=> (3R)-3-Hydroxyoctadecanoyl-[acyl-carrier protein] + NADP+ (R07763, EC 1.1.1.100). Catalysed by 3-oxoacyl-[acyl-carrier protein] reductase: fabG.
- (3R)-3-Hydroxyoctadecanoyl-[acyl-carrier protein] <=> (2E)-Octadecenoyl-[acp]. (3R)-3-Hydroxyoctadecanoyl-[acyl-carrier protein] <=> (2E)-Octadecenoyl-[acp] + H2O (R07764, EC 2.3.1.-, 4.2.1.-). Catalysed by 3-hydroxyacyl-[acyl-carrier-protein] dehydratase: fabZ.
- Octanoic acid <=> [Lipoyl-carrier protein E2]-N6-octanoyl-L-lysine. ATP + Octanoic acid + Lipoyl-carrier protein E2 <=> [Lipoyl-carrier protein E2]-N6-octanoyl-L-lysine + AMP + Diphosphate (R12429, EC 6.3.1.20). Catalysed by lipoate---protein ligase: QU661_08025.
- L-Glutamate <=> L-Glutamine. L-Glutamine + H2O <=> L-Glutamate + Ammonia (R00256, EC 6.3.5.5). Catalysed by carbamoyl-phosphate synthase large subunit: carB.
- L-Glutamate <=> D-Glutamate (R00260, EC 5.1.1.3). Catalysed by glutamate racemase: murI (QU661_05585).
- 2-Oxoglutarate <=> L-Glutamate. 2 L-Glutamate + NADP+ <=> L-Glutamine + 2-Oxoglutarate + NADPH + H+ (R00114, EC 1.4.1.13). Catalysed by glutamate synthase (NADPH) small chain: gltA.
- (4R)-4-Hydroxy-2-oxoglutarate <=> L-erythro-4-Hydroxyglutamate. L-erythro-4-Hydroxyglutamate + 2-Oxoglutarate <=> (4R)-4-Hydroxy-2-oxoglutarate + L-Glutamate (R05052, EC 2.6.1.1). Catalysed by aspartate aminotransferase: QU661_01185.
- Ammonia <=> Hydroxylamine. Ammonia + NAD+ + H2O <=> Hydroxylamine + NADH + H+ (R00143, EC 1.7.99.1). Catalysed by hydroxylamine reductase: hcp (QU661_05900).
- Ammonia <=> Carbamoyl phosphate. ATP + Ammonia + HCO3- <=> ADP + Carbamoyl phosphate + H2O (R00150, EC 2.7.2.2). Catalysed by carbamate kinase: arcC (QU661_05240).
- Acetate <=> Acetyl-CoA. ATP + Acetate + CoA <=> ADP + Acetyl-CoA + Orthophosphate (R00229, EC 6.2.1.13). Catalysed by acetate---CoA ligase (ADP-forming): QU661_02025, QU661_05665.
- L-Cysteate <=> 3-Sulfopyruvate. L-Cysteate + 2-Oxoglutarate <=> 3-Sulfopyruvate + L-Glutamate (R02433, EC 2.6.1.1). Catalysed by aspartate aminotransferase: QU661_01185.
- D-Alanine <=> D-Alanyl-D-alanine. ATP + 2 D-Alanine <=> ADP + Orthophosphate + D-Alanyl-D-alanine (R01150, EC 6.3.2.4). Catalysed by D-alanine-D-alanine ligase: QU661_08155.
- D-Alanine <=> O-D-Alanyl-poly(ribitol phosphate). ATP + D-Alanine + Poly(ribitol phosphate) <=> AMP + Diphosphate + O-D-Alanyl-poly(ribitol phosphate) (R02718, EC 6.1.1.13). Catalysed by D-alanine--poly(phosphoribitol) ligase subunit 1: dltA (QU661_05445); D-alanine--poly(phosphoribitol) ligase subunit 2: dltC (QU661_05435).
- 3-Sulfinylpyruvate <=> 3-Sulfino-L-alanine. 3-Sulfino-L-alanine + 2-Oxoglutarate <=> 3-Sulfinylpyruvate + L-Glutamate (R02619, EC 2.6.1.1). Catalysed by aspartate aminotransferase: QU661_01185.
- Mercaptopyruvate <=> L-Cysteine. L-Cysteine + 2-Oxoglutarate <=> Mercaptopyruvate + Glutamate (R00896, EC 2.6.1.1). Catalysed by aspartate aminotransferase: QU661_01185.
- 2-Oxoglutarate <=> Succinyl-CoA. 2-Oxoglutarate + CoA + NAD+ <=> Succinyl-CoA + CO2 + NADH + H+ (R08549, EC 1.2.1.105). Catalysed by dihydrolipoyl dehydrogenase: lpdA.
- Dihydrokaempferol <=> Maesopsin (R13084). Catalysed by chalcone isomerase: QU661_04160.
- Taxifolin <=> Alphitonin (R13083). Catalysed by chalcone isomerase: QU661_04160.
- GTP <=> Guanosine 3'-diphosphate 5'-triphosphate. ATP + GTP <=> AMP + Guanosine 3'-diphosphate 5'-triphosphate (R00429, EC 2.7.6.5). Catalysed by GTP diphosphokinase / guanosine-3',5'-bis(diphosphate) 3'-diphosphatase: QU661_04325.
- Guanosine 3',5'-bis(diphosphate) <=> GDP. Guanosine 3',5'-bis(diphosphate) + H2O <=> GDP + Diphosphate (R00336, EC 3.1.7.2). Catalysed by GTP diphosphokinase / guanosine-3',5'-bis(diphosphate) 3'-diphosphatase: QU661_04325.
- Guanine <=> GMP. GMP + Diphosphate <=> Guanine + 5-Phospho-alpha-D-ribose 1-diphosphate (R01229, EC 2.4.2.8). Catalysed by hypoxanthine phosphoribosyltransferase: hpt (QU661_05550).
- Xanthine <=> Xanthosine 5'-phosphate. Xanthosine 5'-phosphate + Diphosphate <=> Xanthine + 5-Phospho-alpha-D-ribose 1-diphosphate (R02142, EC 2.4.2.8). Catalysed by hypoxanthine phosphoribosyltransferase: hpt.
- Xanthosine 5'-phosphate <=> Xanthosine. Xanthosine 5'-phosphate + H2O <=> Xanthosine + Orthophosphate (R02719, EC 3.1.3.5). Catalysed by 5'/3'-nucleotidase: surE.
- Deoxyguanosine <=> dGMP. dGMP + H2O <=> Deoxyguanosine + Orthophosphate (R01968, EC 3.1.3.5). Catalysed by 5'/3'-nucleotidase: surE.
- GTP <=> dGTP. GTP + Formate <=> dGTP + CO2 + H2O (R11633, EC 1.1.98.6). Catalysed by ribonucleoside-triphosphate reductase (formate): nrdD (QU661_02550).
- Tetrahydrofolate <=> 10-Formyltetrahydrofolate. L-Methionyl-tRNA + 10-Formyltetrahydrofolate <=> Tetrahydrofolate + N-Formylmethionyl-tRNA (R03940, EC 2.1.2.9). Catalysed by methionyl-tRNA formyltransferase: fmt (QU661_04485).
- Tetrahydrofolate <=> 5,10-Methenyltetrahydrofolate. 5'-Phosphoribosylglycinamide + 5,10-Methenyltetrahydrofolate + H2O <=> 5'-Phosphoribosyl-N-formylglycinamide + Tetrahydrofolate (R04326, EC 2.1.2.2). Catalysed by phosphoribosylglycinamide formyltransferase 1: purN.
- Adenosine <=> Adenine. Adenosine + Orthophosphate <=> Adenine + alpha-D-Ribose 1-phosphate (R01561, EC 2.4.2.1). Catalysed by purine-nucleoside/S-methyl-5'-thioadenosine phosphorylase / adenosine deaminase: pgeF.
- dAMP <=> Deoxyadenosine. dAMP + H2O <=> Deoxyadenosine + Orthophosphate (R02088, EC 3.1.3.5). Catalysed by 5'/3'-nucleotidase: surE.
- ATP <=> dATP. ATP + Formate <=> dATP + CO2 + H2O (R11634, EC 1.1.98.6). Catalysed by ribonucleoside-triphosphate reductase (formate): nrdD.
- Hypoxanthine <=> Adenine. Adenine + H2O <=> Hypoxanthine + Ammonia (R01244, EC 3.5.4.2). Catalysed by adenine deaminase: ade (QU661_06215).
- IMP <=> Hypoxanthine. IMP + Diphosphate <=> Hypoxanthine + 5-Phospho-alpha-D-ribose 1-diphosphate (R01132, EC 2.4.2.8). Catalysed by hypoxanthine phosphoribosyltransferase: hpt.
- Dimethylallyl diphosphate <=> tRNA containing 6-isopentenyladenosine. Dimethylallyl diphosphate + tRNA adenine <=> Diphosphate + tRNA containing 6-isopentenyladenosine (R01122, EC 2.5.1.75). Catalysed by tRNA dimethylallyltransferase: miaA (QU661_04195).
- D-Fructose 1-phosphate <=> Glycerone phosphate. D-Fructose 1-phosphate <=> Glycerone phosphate + D-Glyceraldehyde (R02568, EC 4.1.2.13). Catalysed by fructose-bisphosphate aldolase, class II: QU661_02185.
- CMP <=> Cytidine. CMP + H2O <=> Cytidine + Orthophosphate (R00511, EC 3.1.3.5). Catalysed by 5'/3'-nucleotidase: surE.
- CDP <=> CMP. ATP + CMP <=> ADP + CDP (R00512, EC 2.7.4.25). Catalysed by CMP/dCMP kinase: cmk (QU661_04935).
- dUDP <=> dUMP. ATP + dUMP <=> ADP + dUDP (R02098, EC 2.7.4.9). Catalysed by dTMP kinase: tmk.
- dUTP <=> UTP. UTP + Formate <=> dUTP + CO2 + H2O (R11635, EC 1.1.98.6). Catalysed by ribonucleoside-triphosphate reductase (formate): nrdD.
- CTP <=> dCTP. CTP + Formate <=> dCTP + CO2 + H2O (R11636, EC 1.1.98.6). Catalysed by ribonucleoside-triphosphate reductase (formate): nrdD.
- 5-Aminopentanoate <=> D-Proline (R02825, EC 1.21.4.1). Catalysed by D-proline reductase (dithiol) PrdA: prdA (QU661_06125); D-proline reductase (dithiol) PrdB: prdB (QU661_06115).
- L-Serine <=> 5,10-Methylenetetrahydromethanopterin. L-Serine + 5,6,7,8-Tetrahydromethanopterin <=> 5,10-Methylenetetrahydromethanopterin + Glycine + H2O (R09099, EC 2.1.2.1). Catalysed by glycine hydroxymethyltransferase: glyA.
- D-Glycerate <=> 2-Hydroxy-3-oxopropanoate. D-Glycerate + NAD+ <=> 2-Hydroxy-3-oxopropanoate + NADH + H+ (R01745, EC 1.1.1.60). Catalysed by 2-hydroxy-3-oxopropionate reductase: garR (QU661_02160).
- D-Glycerate <=> 2-Hydroxy-3-oxopropanoate. D-Glycerate + NADP+ <=> 2-Hydroxy-3-oxopropanoate + NADPH + H+ (R01747, EC 1.1.1.60). Catalysed by 2-hydroxy-3-oxopropionate reductase: garR.
- Hydroxyproline <=> L-1-Pyrroline-3-hydroxy-5-carboxylate. Hydroxyproline + NAD+ <=> L-1-Pyrroline-3-hydroxy-5-carboxylate + NADH + H+ (R03291, EC 1.5.1.2). Catalysed by pyrroline-5-carboxylate reductase: proC.
- Hydroxyproline <=> L-1-Pyrroline-3-hydroxy-5-carboxylate. Hydroxyproline + NADP+ <=> L-1-Pyrroline-3-hydroxy-5-carboxylate + NADPH + H+ (R03293, EC 1.5.1.2). Catalysed by pyrroline-5-carboxylate reductase: proC.
- UMP <=> Uridine. UMP + H2O <=> Uridine + Orthophosphate (R00963, EC 3.1.3.5). Catalysed by 5'/3'-nucleotidase: surE.
- UMP <=> Uracil. UMP + Diphosphate <=> Uracil + 5-Phospho-alpha-D-ribose 1-diphosphate (R00966, EC 2.4.2.9). Catalysed by uracil phosphoribosyltransferase: upp (QU661_08090).
- Thiamin diphosphate <=> Thiamin monophosphate. Thiamin diphosphate + H2O <=> Thiamin monophosphate + Orthophosphate (R00615, EC 3.6.1.-). Catalysed by ribosome biogenesis GTPase / thiamine phosphate phosphatase: rsgA.
- UDP-N-acetylmuramoyl-L-alanyl-gamma-D-glutamyl-meso-2,6-diaminopimelate <=> UDP-N-acetylmuramoyl-L-alanyl-D-glutamyl-6-carboxy-L-lysyl-D-alanyl-D-alanine. ATP + UDP-N-acetylmuramoyl-L-alanyl-gamma-D-glutamyl-meso-2,6-diaminopimelate + D-Alanyl-D-alanine <=> ADP + Orthophosphate + UDP-N-acetylmuramoyl-L-alanyl-D-glutamyl-6-carboxy-L-lysyl-D-alanyl-D-alanine (R04617, EC 6.3.2.10). Catalysed by UDP-N-acetylmuramoyl-tripeptide--D-alanyl-D-alanine ligase: murF (QU661_02880).
- UDP-N-acetylmuramoyl-L-alanyl-D-glutamyl-6-carboxy-L-lysyl-D-alanyl-D-alanine <=> Undecaprenyl-diphospho-N-acetylmuramoyl-L-alanyl-D-glutamyl-meso-2,6-diaminopimeloyl-D-alanyl-D-alanine. UDP-N-acetylmuramoyl-L-alanyl-D-glutamyl-6-carboxy-L-lysyl-D-alanyl-D-alanine + di-trans,poly-cis-Undecaprenyl phosphate <=> UMP + Undecaprenyl-diphospho-N-acetylmuramoyl-L-alanyl-D-glutamyl-meso-2,6-diaminopimeloyl-D-alanyl-D-alanine (R05630, EC 2.7.8.13). Catalysed by phospho-N-acetylmuramoyl-pentapeptide-transferase: mraY (QU661_02885).
- Undecaprenyl-diphospho-N-acetylmuramoyl-L-alanyl-D-glutamyl-meso-2,6-diaminopimeloyl-D-alanyl-D-alanine <=> Undecaprenyl-diphospho-N-acetylmuramoyl-(N-acetylglucosamine)-L-alanyl-D-glutamyl-meso-2,6-diaminopimeloyl-D-alanyl-D-alanine. Undecaprenyl-diphospho-N-acetylmuramoyl-L-alanyl-D-glutamyl-meso-2,6-diaminopimeloyl-D-alanyl-D-alanine + UDP-N-acetyl-alpha-D-glucosamine <=> Undecaprenyl-diphospho-N-acetylmuramoyl-(N-acetylglucosamine)-L-alanyl-D-glutamyl-meso-2,6-diaminopimeloyl-D-alanyl-D-alanine + UDP (R05032, EC 2.4.1.227). Catalysed by UDP-N-acetylglucosamine--N-acetylmuramyl-(pentapeptide) pyrophosphoryl-undecaprenol N-acetylglucosamine transferase: murG (QU661_02900).
- Nicotinate D-ribonucleotide <=> Nicotinate D-ribonucleoside. Nicotinate D-ribonucleotide + H2O <=> Nicotinate D-ribonucleoside + Orthophosphate (R03346, EC 3.1.3.5). Catalysed by 5'/3'-nucleotidase: surE.
- dGDP <=> dGMP. ATP + dGMP <=> ADP + dGDP (R02090, EC 2.7.4.8). Catalysed by guanylate kinase: gmk.
- dCDP <=> dCMP. ATP + dCMP <=> ADP + dCDP (R01665, EC 2.7.4.25). Catalysed by CMP/dCMP kinase: cmk.
- L-Alanine <=> D-Alanine (R00401, EC 5.1.1.1). Catalysed by alanine racemase: alr (QU661_07525).
- O-Phospho-L-serine <=> L-Cysteine. O-Phospho-L-serine + Hydrogen sulfide <=> L-Cysteine + Orthophosphate (R07274, EC 2.5.1.47). Catalysed by cysteine synthase: cysK.
- Thymidine <=> dTMP. dTMP + H2O <=> Thymidine + Orthophosphate (R01569, EC 3.1.3.5). Catalysed by 5'/3'-nucleotidase: surE.
- Allantoate <=> (S)-Ureidoglycine. Allantoate + H2O <=> (S)-Ureidoglycine + Ammonia + CO2 (R02423, EC 3.5.3.9). Catalysed by allantoate deiminase: QU661_05225.
- (S)-Ureidoglycine <=> (S)-Ureidoglycolate. (S)-Ureidoglycine + H2O <=> (S)-Ureidoglycolate + Ammonia (R05554, EC 3.5.3.26). Catalysed by (S)-ureidoglycine aminohydrolase: allE (QU661_05255).
- (S)-Ureidoglycolate <=> Oxalureate. (S)-Ureidoglycolate + NAD+ <=> Oxalureate + NADH + H+ (R02935, EC 1.1.1.350). Catalysed by ureidoglycolate dehydrogenase (NAD+): allD (QU661_05250).
- (S)-Ureidoglycolate <=> Oxalureate. (S)-Ureidoglycolate + NADP+ <=> Oxalureate + NADPH + H+ (R02936, EC 1.1.1.154). Catalysed by ureidoglycolate dehydrogenase (NAD+): allD.
- Propanoate <=> Propanoyl-CoA. ATP + Propanoate + CoA <=> ADP + Orthophosphate + Propanoyl-CoA (R00920, EC 6.2.1.13). Catalysed by acetate---CoA ligase (ADP-forming): QU661_02025, QU661_05665.
- sn-Glycerol 3-phosphate <=> Glycerone phosphate. sn-Glycerol 3-phosphate + NAD+ <=> Glycerone phosphate + NADH + H+ (R00842, EC 1.1.1.94). Catalysed by glycerol-3-phosphate dehydrogenase (NAD(P)+): plsY (QU661_04720).
- sn-Glycerol 3-phosphate <=> Glycerone phosphate. sn-Glycerol 3-phosphate + NADP+ <=> Glycerone phosphate + NADPH + H+ (R00844, EC 1.1.1.94). Catalysed by glycerol-3-phosphate dehydrogenase (NAD(P)+): plsY.
- sn-Glycerol 3-phosphate <=> Glycerol. ATP + Glycerol <=> ADP + sn-Glycerol 3-phosphate (R00847, EC 2.7.1.30). Catalysed by glycerol kinase: glpK (QU661_06025).
- CDP-diacylglycerol <=> Phosphatidylglycerophosphate. CDP-diacylglycerol + sn-Glycerol 3-phosphate <=> CMP + Phosphatidylglycerophosphate (R01801, EC 2.7.8.5). Catalysed by CDP-diacylglycerol---glycerol-3-phosphate 3-phosphatidyltransferase: pgsA (QU661_04070).
- Cardiolipin <=> Phosphatidylglycerol. 2 Phosphatidylglycerol <=> Cardiolipin + Glycerol (R07390, EC 2.7.8.-). Catalysed by cardiolipin synthase A/B: cls (QU661_02565).
- Glutathione disulfide <=> Glutathione. Hydrogen peroxide + 2 Glutathione <=> Glutathione disulfide + 2 H2O (R00274, EC 1.11.1.9). Catalysed by glutathione peroxidase: QU661_08040.
- Peptide <=> L-Proline. Peptide + H2O <=> L-Proline + Peptide (R00135, EC 3.4.11.5). Catalysed by proline iminopeptidase: QU661_07985.
- L-Asparagine <=> L-Aspartate. ATP + L-Aspartate + Ammonia <=> AMP + Diphosphate + L-Asparagine (R00483, EC 6.3.1.1). Catalysed by aspartate--ammonia ligase: asnA (QU661_04500).
- L-Asparagine <=> L-Aspartate. L-Asparagine + H2O <=> L-Aspartate + Ammonia (R00485, EC 3.5.1.1). Catalysed by L-asparaginase: ansA (QU661_07860).
- ITP <=> IDP. ATP + IDP <=> ADP + ITP (R00722, EC 2.7.4.6). Catalysed by nucleoside-diphosphate kinase: ndk.
- Butanoylphosphate <=> Butanoyl-CoA. Butanoyl-CoA + Orthophosphate <=> CoA + Butanoylphosphate (R01174, EC 2.3.1.19). Catalysed by phosphate butyryltransferase: QU661_06935.
- Deoxycytidine <=> dCMP. dCMP + H2O <=> Deoxycytidine + Orthophosphate (R01664, EC 3.1.3.5). Catalysed by 5'/3'-nucleotidase: surE.
- Butanoylphosphate <=> Butanoic acid. ATP + Butanoic acid <=> ADP + Butanoylphosphate (R01688, EC 2.7.2.7). Catalysed by butyrate kinase: buk (QU661_02695), buk (QU661_02790), buk (QU661_07390).
- O-Acetyl-L-homoserine <=> L-Homoserine. Acetyl-CoA + L-Homoserine <=> CoA + O-Acetyl-L-homoserine (R01776, EC 2.3.1.31). Catalysed by homoserine O-succinyltransferase/O-acetyltransferase: metA.
- Nicotinamide-beta-riboside <=> Nicotinamide D-ribonucleotide. Nicotinamide D-ribonucleotide + H2O <=> Nicotinamide-beta-riboside + Orthophosphate (R02323, EC 3.1.3.5). Catalysed by 5'/3'-nucleotidase: surE.
- Nicotinamide D-ribonucleotide <=> NAD+. ATP + Nicotinamide D-ribonucleotide <=> Diphosphate + NAD+ (R00137, EC 2.7.7.18). Catalysed by nicotinate-nucleotide adenylyltransferase: nadD.
- Nicotinamide D-ribonucleotide <=> Nicotinamide. Nicotinamide D-ribonucleotide + Diphosphate <=> Nicotinamide + 5-Phospho-alpha-D-ribose 1-diphosphate (R01271, EC 2.4.2.12). Catalysed by nicotinamide phosphoribosyltransferase: QU661_03720.
- Deoxyuridine <=> dUMP. dUMP + H2O <=> Deoxyuridine + Orthophosphate (R02102, EC 3.1.3.5). Catalysed by 5'/3'-nucleotidase: surE.
- (R)-S-Lactoylglutathione <=> Methylglyoxal. (R)-S-Lactoylglutathione <=> Glutathione + Methylglyoxal (R02530, EC 4.4.1.5). Catalysed by lactoylglutathione lyase: QU661_02805.
- 3-Oxoacyl-[acyl-carrier protein] <=> (3R)-3-Hydroxyacyl-[acyl-carrier protein]. (3R)-3-Hydroxyacyl-[acyl-carrier protein] + NADP+ <=> 3-Oxoacyl-[acyl-carrier protein] + NADPH + H+ (R02767, EC 1.1.1.100). Catalysed by 3-oxoacyl-[acyl-carrier protein] reductase: fabG.
- (3R)-3-Hydroxyacyl-[acyl-carrier protein] <=> trans-2,3-Dehydroacyl-[acyl-carrier protein]. (3R)-3-Hydroxyacyl-[acyl-carrier protein] <=> trans-2,3-Dehydroacyl-[acyl-carrier protein] + H2O (R10208, EC 4.2.1.59). Catalysed by 3-hydroxyacyl-[acyl-carrier-protein] dehydratase: fabZ.
- UDP-N-acetylmuramoyl-L-alanine <=> UDP-N-acetylmuramoyl-L-alanyl-D-glutamate. ATP + UDP-N-acetylmuramoyl-L-alanine + D-Glutamate <=> ADP + Orthophosphate + UDP-N-acetylmuramoyl-L-alanyl-D-glutamate (R02783, EC 6.3.2.9). Catalysed by UDP-N-acetylmuramoylalanine--D-glutamate ligase: murD (QU661_02890).
- UDP-N-acetylmuramoyl-L-alanyl-gamma-D-glutamyl-L-lysine <=> UDPMurNAc(oyl-L-Ala-D-gamma-Glu-L-Lys-D-Ala-D-Ala). ATP + UDP-N-acetylmuramoyl-L-alanyl-gamma-D-glutamyl-L-lysine + D-Alanyl-D-alanine <=> ADP + Orthophosphate + UDPMurNAc(oyl-L-Ala-D-gamma-Glu-L-Lys-D-Ala-D-Ala) (R04573, EC 6.3.2.10). Catalysed by UDP-N-acetylmuramoyl-tripeptide--D-alanyl-D-alanine ligase: murF.
- UDPMurNAc(oyl-L-Ala-D-gamma-Glu-L-Lys-D-Ala-D-Ala) <=> MurAc(oyl-L-Ala-D-gamma-Glu-L-Lys-D-Ala-D-Ala)-diphospho-undecaprenol. UDPMurNAc(oyl-L-Ala-D-gamma-Glu-L-Lys-D-Ala-D-Ala) + di-trans,poly-cis-Undecaprenyl phosphate <=> UMP + MurAc(oyl-L-Ala-D-gamma-Glu-L-Lys-D-Ala-D-Ala)-diphospho-undecaprenol (R05629, EC 2.7.8.13). Catalysed by phospho-N-acetylmuramoyl-pentapeptide-transferase: mraY.
- MurAc(oyl-L-Ala-D-gamma-Glu-L-Lys-D-Ala-D-Ala)-diphospho-undecaprenol <=> Undecaprenyl-diphospho-N-acetylmuramoyl-(N-acetylglucosamine)-L-alanyl-gamma-D-glutamyl-L-lysyl-D-alanyl-D-alanine. MurAc(oyl-L-Ala-D-gamma-Glu-L-Lys-D-Ala-D-Ala)-diphospho-undecaprenol + UDP-N-acetyl-alpha-D-glucosamine <=> Undecaprenyl-diphospho-N-acetylmuramoyl-(N-acetylglucosamine)-L-alanyl-gamma-D-glutamyl-L-lysyl-D-alanyl-D-alanine + UDP (R05662, EC 2.4.1.227). Catalysed by UDP-N-acetylglucosamine--N-acetylmuramyl-(pentapeptide) pyrophosphoryl-undecaprenol N-acetylglucosamine transferase: murG.
- UDP-N-acetylmuramoyl-L-alanine <=> UDP-N-acetylmuramate. ATP + UDP-N-acetylmuramate + L-Alanine <=> ADP + Orthophosphate + UDP-N-acetylmuramoyl-L-alanine (R03193, EC 6.3.2.8). Catalysed by UDP-N-acetylmuramate--alanine ligase: murC (QU661_03030).
- 3'-AMP <=> Adenosine. 3'-AMP + H2O <=> Adenosine + Orthophosphate (R01562, EC 3.1.3.6). Catalysed by 5'/3'-nucleotidase: surE.
- 3'-UMP <=> Uridine. 3'-UMP + H2O <=> Uridine + Orthophosphate (R01877, EC 3.1.3.6). Catalysed by 5'/3'-nucleotidase: surE.
- Carbamate <=> Carbamoyl phosphate. ATP + Carbamate <=> ADP + Carbamoyl phosphate (R01395, EC 2.7.2.2, 6.3.5.5). Catalysed by carbamate kinase: arcC; carbamoyl-phosphate synthase large subunit: carB.
- D-Allose 6-phosphate <=> D-Allulose 6-phosphate (R09030, EC 5.3.1.6). Catalysed by ribose 5-phosphate isomerase B: rpiB.
- Hydrogen selenide <=> Selenophosphoric acid. ATP + Hydrogen selenide + H2O <=> AMP + Selenophosphoric acid + Orthophosphate (R03595, EC 2.7.9.3). Catalysed by selenide, water dikinase: selD (QU661_01915).
- Selenophosphoric acid <=> L-Selenocysteinyl-tRNA(Sec). L-Seryl-tRNA(Sec) + Selenophosphoric acid <=> L-Selenocysteinyl-tRNA(Sec) + Orthophosphate (R08219, EC 2.9.1.1). Catalysed by L-seryl-tRNA(Ser) seleniumtransferase: selA (QU661_01930).
- Glutaminyl-tRNA <=> L-Glutamine. ATP + L-Glutamine + tRNA(Gln) <=> AMP + Diphosphate + Glutaminyl-tRNA (R03652, EC 6.1.1.18). Catalysed by glutaminyl-tRNA synthetase: QU661_06975.
- 3'-CMP <=> Cytidine. 3'-CMP + H2O <=> Cytidine + Orthophosphate (R02370, EC 3.1.3.6). Catalysed by 5'/3'-nucleotidase: surE.
- L-Selenomethionine <=> Selenomethionyl-tRNA(Met). ATP + L-Selenomethionine + tRNA(Met) <=> AMP + Diphosphate + Selenomethionyl-tRNA(Met) (R04773, EC 6.1.1.10). Catalysed by methionyl-tRNA synthetase: metG (QU661_02355).
- Guanosine 3'-phosphate <=> Guanosine. Guanosine 3'-phosphate + H2O <=> Guanosine + Orthophosphate (R02148, EC 3.1.3.6). Catalysed by 5'/3'-nucleotidase: surE.
- (R)-Lipoate <=> Lipoyl-AMP. ATP + (R)-Lipoate <=> Diphosphate + Lipoyl-AMP (R07770, EC 6.3.1.20). Catalysed by lipoate---protein ligase: QU661_08025.
- (R)-Lipoate <=> Enzyme N6-(lipoyl)lysine. ATP + (R)-Lipoate + [Lipoyl-carrier protein]-L-lysine <=> Protein N6-(lipoyl)lysine + AMP + Diphosphate (R11143, EC 6.3.1.20). Catalysed by lipoate---protein ligase: QU661_08025.
- Acyl-[acyl-carrier protein] <=> Acyl phosphate. Acyl-[acyl-carrier protein] + Orthophosphate <=> Acyl phosphate + Acyl-carrier protein (R12240, EC 2.3.1.274). Catalysed by phosphate acyltransferase: plsX (QU661_04745).
- (R)-Lipoate <=> Lipoylprotein. ATP + (R)-Lipoate + Glycine cleavage system H <=> Lipoylprotein + AMP + Diphosphate (R12433, EC 6.3.1.20). Catalysed by lipoate---protein ligase: QU661_08025.
- Dihydrolipoate <=> Dihydrolipoyl-AMP. ATP + Dihydrolipoate <=> Dihydrolipoyl-AMP + Diphosphate (R12434). Catalysed by lipoate---protein ligase: QU661_08025.
- Acyl-[acyl-carrier protein] + Malonyl-[acyl-carrier protein] <=> 3-Oxoacyl-[acyl-carrier protein] + CO2 + Acyl-carrier protein (R02768, EC 2.3.1.179). Catalysed by 3-oxoacyl-[acyl-carrier-protein] synthase II: fabF.

Other genes on the map:
- QU661_06320: V-type ATP synthase subunit B [K02118]
- QU661_06340: V-type ATP synthase subunit E [K02121]
- QU661_06330: V-type ATP synthase subunit F [K02122]
- QU661_06350: V-type ATP synthase subunit I [K02123]
- QU661_06965: penicillin-binding transpeptidase domain-containing protein [K05364]
- QU661_04005: transglycosylase domain-containing protein [K05366; EC 2.4.99.28, 3.4.16.4]
- QU661_02875: penicillin-binding transpeptidase domain-containing protein [K08384]
- QU661_00145: hypothetical protein [K28013; EC 4.3.1.12]

Modules complete in this genome:
- Cysteine biosynthesis, serine => cysteine (M00021)
- Adenine ribonucleotide biosynthesis, IMP => ADP,ATP (M00049)
- beta-Oxidation, acyl-CoA synthesis (M00086)
- Citrate cycle, first carbon oxidation, oxaloacetate => 2-oxoglutarate (M00010)
- Coenzyme A biosynthesis, pantothenate => CoA (M00120)
- Glycine cleavage system (M00621)
- V/A-type ATPase, prokaryotes (M00159)
- Pyruvate oxidation, pyruvate => acetyl-CoA (M00307)
- UDP-ManNAc3NAcA biosynthesis, UDP-GlcNAc => UDP-ManNAc3NAcA (M01035)
